# Degradation of aromatic compounds - Propionimicrobium sp. PCR01-08-3
KEGG pathway prop01220
Organism: Propionimicrobium sp. PCR01-08-3 (Prokaryotes > Bacteria > Actinomycetota > Propionimicrobium)
Derived from the reference map by orthology, which does not show that the pathway is active here.
Class: Pathway map

[Reactions]
Acetaldehyde => Acetyl-CoA. Acetaldehyde + CoA + NAD+ <=> Acetyl-CoA + NADH + H+ (R00228, EC 1.2.1.10). Catalysed by acetaldehyde dehydrogenase / alcohol dehydrogenase: adhE (QQ658_14585).
trans-Cinnamate => cis-3-(3-Carboxyethenyl)-3,5-cyclohexadiene-1,2-diol. trans-Cinnamate + Oxygen + NADH + H+ <=> cis-3-(3-Carboxyethenyl)-3,5-cyclohexadiene-1,2-diol + NAD+ (R06783, EC 1.14.12.19). Catalysed by 3-phenylpropionate/trans-cinnamate dioxygenase ferredoxin component: QQ658_08700.
2-Oxo-2,3-dihydrofuran-5-acetate => 3-Oxoadipate. 2-Oxo-2,3-dihydrofuran-5-acetate + H2O <=> 3-Oxoadipate (R02991, EC 3.1.1.24). Catalysed by 3-oxoadipate enol-lactonase: QQ658_05765.
2-Carboxy-2,5-dihydro-5-oxofuran-2-acetate => 2-Oxo-2,3-dihydrofuran-5-acetate. 2-Carboxy-2,5-dihydro-5-oxofuran-2-acetate <=> 2-Oxo-2,3-dihydrofuran-5-acetate + CO2 (R03470, EC 4.1.1.44). Catalysed by 4-carboxymuconolactone decarboxylase: QQ658_10925.
epsilon-Caprolactone => 6-Hydroxyhexanoic acid. epsilon-Caprolactone + H2O <=> 6-Hydroxyhexanoic acid (R03751, EC 3.1.1.17). Catalysed by gluconolactonase: QQ658_01060, QQ658_06140.
Phenylpropanoate => cis-3-(Carboxy-ethyl)-3,5-cyclo-hexadiene-1,2-diol. Phenylpropanoate + Oxygen + NADH + H+ <=> cis-3-(Carboxy-ethyl)-3,5-cyclo-hexadiene-1,2-diol + NAD+ (R06782, EC 1.14.12.19). Catalysed by 3-phenylpropionate/trans-cinnamate dioxygenase ferredoxin component: QQ658_08700.
1-Hydroxymethylnaphthalene => 1-Naphthaldehyde. 1-Hydroxymethylnaphthalene + NAD+ <=> 1-Naphthaldehyde + NADH + H+ (R06917, EC 1.1.1.1). Catalysed by acetaldehyde dehydrogenase / alcohol dehydrogenase: adhE; alcohol dehydrogenase, propanol-preferring: adhP (QQ658_11485).
(2-Naphthyl)methanol => 2-Naphthaldehyde. (2-Naphthyl)methanol + NAD+ <=> 2-Naphthaldehyde + NADH + H+ (R06927, EC 1.1.1.1). Catalysed by acetaldehyde dehydrogenase / alcohol dehydrogenase: adhE; alcohol dehydrogenase, propanol-preferring: adhP.
